One subsystem of KBase model GCF_001190945.1, a genome-scale metabolic model of Luteipulveratus mongoliensis: 5 reactions and 6 genes.
The model file names no subsystems; reactions are grouped by the subsystem or pathway that their identifiers have in BiGG, VMH, KEGG or MetaCyc, so a group may be only a fragment of its pathway.

reaction | equation | compartment | EC | gene rule | PMID
ATP:D-xylulose 5-phosphotransferase | ATP + D-Lyxulose <=> ADP + H+ + D-Xylulose5-phosphate | cytosol | 2.7.1.17 | VV02_RS13530 | -
UTP:alpha-D-glucose-1-phosphate uridylyltransferase | UTP + Glucose-1-phosphate <=> PPi + UDP-glucose | cytosol | 2.7.7.9 | VV02_RS08355 | -
2,5-dioxopentanoate:NADP+ 5-oxidoreductase | H2O + NADP + 2,5-Dioxopentanoate => NADPH + 2-Oxoglutarate + 2 H+ | cytosol | 1.2.1.26, 1.2.1.3 | VV02_RS10970 | -
ATP:L-xylulose 1-phosphotransferase | ATP + L-Lyxulose <=> ADP + H+ + L-Xylulose 1-phosphate | cytosol | 2.7.1.5 | VV02_RS00525 | -
L-Arabitol:NADP+ 1-oxidoreductase | NADP + L-Lyxitol <=> NADPH + H+ + L-Arabinose | cytosol | 1.1.1.21 | VV02_RS24475 and VV02_RS10235 | -

Subsystem: Pentose and glucuronate interconversions